A KEGG organism pathway
Organism: Micropterus salmoides (largemouth bass) (Eukaryotes > Animals > Fishes > other Teleostei) (part 4 of 14)
Genes are placed on KEGG's reference pathway by orthology. The organism may not use every step.

Reaction sequence 29
5. 19-Hydroxyandrost-4-ene-3,17-dione <=> 19-Oxoandrost-4-ene-3,17-dione. 19-Hydroxyandrost-4-ene-3,17-dione + [Reduced NADPH---hemoprotein reductase] + Oxygen <=> 19-Oxoandrost-4-ene-3,17-dione + [Oxidized NADPH---hemoprotein reductase] + 2 H2O (R04759, EC 1.14.14.14). Catalysed by aromatase: cyp19a1a, cyp19a1b.
6. 19-Oxoandrost-4-ene-3,17-dione <=> Estrone. 19-Oxoandrost-4-ene-3,17-dione + Oxygen + [Reduced NADPH---hemoprotein reductase] <=> Estrone + Formate + [Oxidized NADPH---hemoprotein reductase] + H2O (R02351, EC 1.14.14.14). Catalysed by aromatase: cyp19a1a, cyp19a1b.

Reaction sequence 30
1. Uracil <=> 5,6-Dihydrouracil. 5,6-Dihydrouracil + NADP+ <=> Uracil + NADPH + H+ (R00978, EC 1.3.1.2). Catalysed by dihydropyrimidine dehydrogenase (NADP+): dpydb (119902592).
2. 5,6-Dihydrouracil <=> 3-Ureidopropionate. 5,6-Dihydrouracil + H2O <=> 3-Ureidopropionate (R02269, EC 3.5.2.2). Catalysed by dihydropyrimidinase: dpys (119898047).
3. 3-Ureidopropionate <=> beta-Alanine. 3-Ureidopropionate + H2O <=> beta-Alanine + CO2 + Ammonia (R00905, EC 3.5.1.6). Catalysed by beta-ureidopropionase: upb1 (119891745).
4. New starting compound: Thymine <=> (R)-5,6-Dihydrothymine. (R)-5,6-Dihydrothymine + NADP+ <=> Thymine + NADPH + H+ (R01415, EC 1.3.1.2). Catalysed by dihydropyrimidine dehydrogenase (NADP+): dpydb.
5. (R)-5,6-Dihydrothymine <=> (R)-3-Ureidoisobutyrate. (R)-5,6-Dihydrothymine + H2O <=> (R)-3-Ureidoisobutyrate (R03055, EC 3.5.2.2). Catalysed by dihydropyrimidinase: dpys.
6. (R)-3-Ureidoisobutyrate <=> (R)-3-Amino-2-methylpropanoate. (R)-3-Ureidoisobutyrate + H2O <=> (R)-3-Amino-2-methylpropanoate + CO2 + Ammonia (R04666, EC 3.5.1.6). Catalysed by beta-ureidopropionase: upb1.

Reaction sequence 31
1. L-Tyrosine <=> 3-(4-Hydroxyphenyl)pyruvate. L-Tyrosine + 2-Oxoglutarate <=> 3-(4-Hydroxyphenyl)pyruvate + L-Glutamate (R00734, EC 2.6.1.1, 2.6.1.5). Catalysed by tyrosine aminotransferase: tat; aspartate aminotransferase, cytoplasmic: got1l1 (119891996), 119898188, got1 (119917270); aspartate aminotransferase, mitochondrial: 119890997. Alternatively: L-Tyrosine + H2O + Oxygen <=> 3-(4-Hydroxyphenyl)pyruvate + Ammonia + Hydrogen peroxide (R00729, EC 1.4.3.2). Catalysed by L-amino-acid oxidase: il4i1 (119882627), 119896366, 119912615, 119912745, 119918947, 119918948.
2. 3-(4-Hydroxyphenyl)pyruvate <=> Homogentisate. 3-(4-Hydroxyphenyl)pyruvate + Oxygen <=> Homogentisate + CO2 (R02521, EC 1.13.11.27). Catalysed by 4-hydroxyphenylpyruvate dioxygenase: hpdb (119892439), hpda (119895910).
3. Homogentisate <=> 4-Maleylacetoacetate. Homogentisate + Oxygen <=> 4-Maleylacetoacetate (R02519, EC 1.13.11.5). Catalysed by homogentisate 1,2-dioxygenase: hgd (119908883), 119911736.
4. 4-Maleylacetoacetate <=> 4-Fumarylacetoacetate (R03181, EC 5.2.1.2). Catalysed by maleylacetoacetate isomerase: gstz1 (119909982).
5. 4-Fumarylacetoacetate <=> Acetoacetate + Fumarate. Acetoacetate + Fumarate <=> 4-Fumarylacetoacetate + H2O (R01364, EC 3.7.1.2). Catalysed by fumarylacetoacetase: fah (119882899).

Reaction sequence 32
1. GTP <=> Formamidopyrimidine nucleoside triphosphate. GTP + H2O <=> Formamidopyrimidine nucleoside triphosphate (R00428, EC 3.5.4.16). Catalysed by GTP cyclohydrolase IA: 119887532, gch1 (119890322), 119890323, gch2 (119916069), 119917219.
2. Formamidopyrimidine nucleoside triphosphate <=> 2,5-Diaminopyrimidine nucleoside triphosphate. Formamidopyrimidine nucleoside triphosphate + H2O <=> 2,5-Diaminopyrimidine nucleoside triphosphate + Formate (R05046, EC 3.5.4.16). Catalysed by GTP cyclohydrolase IA: 119887532, gch1, 119890323, gch2, 119917219.
3. 2,5-Diaminopyrimidine nucleoside triphosphate <=> 2,5-Diamino-6-(5'-triphosphoryl-3',4'-trihydroxy-2'-oxopentyl)-amino-4-oxopyrimidine (R05048, EC 3.5.4.16). Catalysed by GTP cyclohydrolase IA: 119887532, gch1, 119890323, gch2, 119917219.
4. 2,5-Diamino-6-(5'-triphosphoryl-3',4'-trihydroxy-2'-oxopentyl)-amino-4-oxopyrimidine <=> 7,8-Dihydroneopterin 3'-triphosphate. 7,8-Dihydroneopterin 3'-triphosphate + H2O <=> 2,5-Diamino-6-(5'-triphosphoryl-3',4'-trihydroxy-2'-oxopentyl)-amino-4-oxopyrimidine (R04639, EC 3.5.4.16). Catalysed by GTP cyclohydrolase IA: 119887532, gch1, 119890323, gch2, 119917219.
5. 7,8-Dihydroneopterin 3'-triphosphate <=> 6-Pyruvoyltetrahydropterin. 7,8-Dihydroneopterin 3'-triphosphate <=> 6-Pyruvoyltetrahydropterin + Triphosphate (R04286, EC 4.2.3.12). Catalysed by 6-pyruvoyltetrahydropterin/6-carboxytetrahydropterin synthase: 119915738, pts (119916168).
6. 6-Pyruvoyltetrahydropterin <=> Tetrahydrobiopterin. Tetrahydrobiopterin + 2 NADP+ <=> 6-Pyruvoyltetrahydropterin + 2 NADPH + 2 H+ (R08208, EC 1.1.1.153). Catalysed by sepiapterin reductase: sprb (119891190), spra (119914401).

Reaction sequence 33
1. UDP <=> dUDP. Reaction R02018 (119883552, 119895661, rrm2b, 119909413), as in step 7 of reaction sequence 18.
2. dUDP <=> dUTP. Reaction R02331 (nme3, nme4, 119895683, nme7, nme6, 119916063, ak9), as in step 8 of reaction sequence 18.
3. dUTP <=> dUMP. dUTP + H2O <=> dUMP + Diphosphate (R02100, EC 3.6.1.23). Catalysed by dUTP diphosphatase: dut (119890207).
4. dUMP <=> dTMP. dUMP + 5,10-Methylenetetrahydrofolate <=> Dihydrofolate + dTMP (R02101, EC 2.1.1.45). Catalysed by thymidylate synthase: tyms (119911187).
5. dTMP <=> dTDP. ATP + dTMP <=> ADP + dTDP (R02094, EC 2.7.4.9). Catalysed by dTMP kinase: dtymk (119901186).
6. dTDP <=> dTTP. ATP + dTDP <=> ADP + dTTP (R02093, EC 2.7.4.6). Catalysed by nucleoside-diphosphate kinase: nme3, nme4, 119895683, nme7, nme6, 119916063; adenylate/nucleoside-diphosphate kinase: ak9.

Reaction sequence 34
1. UDP-N-acetyl-alpha-D-glucosamine <=> N-Acetyl-D-mannosamine. UDP-N-acetyl-alpha-D-glucosamine + H2O <=> N-Acetyl-D-mannosamine + UDP (R00414, EC 3.2.1.183). Catalysed by bifunctional UDP-N-acetylglucosamine 2-epimerase / N-acetylmannosamine kinase: gne (119899371).
2. N-Acetyl-D-mannosamine <=> N-Acetyl-D-mannosamine 6-phosphate. ATP + N-Acetyl-D-mannosamine <=> ADP + N-Acetyl-D-mannosamine 6-phosphate (R02705, EC 2.7.1.60). Catalysed by bifunctional UDP-N-acetylglucosamine 2-epimerase / N-acetylmannosamine kinase: gne.
3. N-Acetyl-D-mannosamine 6-phosphate <=> N-Acetylneuraminate 9-phosphate. N-Acetylneuraminate 9-phosphate + Orthophosphate <=> N-Acetyl-D-mannosamine 6-phosphate + Phosphoenolpyruvate + H2O (R04435, EC 2.5.1.56, 2.5.1.57). Catalysed by sialic acid synthase: 119884880, 119899378, 119899379.
4. N-Acetylneuraminate 9-phosphate <=> N-Acetylneuraminate. N-Acetylneuraminate 9-phosphate + H2O <=> N-Acetylneuraminate + Orthophosphate (R01805, EC 3.1.3.29). Catalysed by N-acylneuraminate-9-phosphatase: 119917265.
5. N-Acetylneuraminate <=> CMP-N-acetylneuraminate. CTP + N-Acetylneuraminate <=> Diphosphate + CMP-N-acetylneuraminate (R01117, EC 2.7.7.43). Catalysed by N-acylneuraminate/3-deoxy-D-glycero-D-galacto-nononate cytidylyltransferase: 119912402.
6. CMP-N-acetylneuraminate <=> CMP-N-glycoloylneuraminate. CMP-N-acetylneuraminate + 2 Ferrocytochrome b5 + Oxygen + 2 H+ <=> CMP-N-glycoloylneuraminate + 2 Ferricytochrome b5 + H2O (R01115, EC 1.14.18.2). Catalysed by CMP-N-acetylneuraminate monooxygenase: 119918133, 119918134, 119918437.

Reaction sequence 35
1. Pregnenolone <=> 17alpha-Hydroxypregnenolone. Reaction R03783 (119912282, cyp17a1), as in step 1 of reaction sequence 29.
2. 17alpha-Hydroxypregnenolone <=> Dehydroepiandrosterone. Reaction R08517 (119912282, cyp17a1), as in step 2 of reaction sequence 29.
3. Dehydroepiandrosterone <=> Androstenedione. Reaction R01837 (119884914, hsd3b1), as in step 3 of reaction sequence 29.
4. Androstenedione <=> Testosterone. Testosterone + NAD+ <=> Androstenedione + NADH + H+ (R01836, EC 1.1.1.239). Catalysed by 17beta-estradiol 17-dehydrogenase / 3alpha(17beta)-hydroxysteroid dehydrogenase (NAD+): hsd17b2 (119894425); 17beta-estradiol 17-dehydrogenase / 3alpha(17beta)-hydroxysteroid dehydrogenase (NAD+) / 3-oxoacyl-[acyl-carrier protein] reductase alpha subunit: hsd17b8 (119907868). Alternatively: Testosterone + NADP+ <=> Androstenedione + NADPH + H+ (R01838, EC 1.1.1.64). Catalysed by testosterone 17beta-dehydrogenase (NADP+): hsd17b3 (119892065).
5. Testosterone <=> Dihydrotestosterone. Dihydrotestosterone + NADP+ <=> Testosterone + NADPH + H+ (R02497, EC 1.3.1.22). Catalysed by 3-oxo-5-alpha-steroid 4-dehydrogenase 1: srd5a1 (119884342); 3-oxo-5-alpha-steroid 4-dehydrogenase 2: srd5a2a (119899860), srd5a2b (119917462); 3-oxo-5-alpha-steroid 4-dehydrogenase 3 / polyprenol reductase: srd5a3 (119894691).

Reaction sequence 36
1. Progesterone <=> 17alpha-Hydroxyprogesterone. Progesterone + [Reduced NADPH---hemoprotein reductase] + Oxygen <=> 17alpha-Hydroxyprogesterone + [Oxidized NADPH---hemoprotein reductase] + H2O (R02211, EC 1.14.14.19). Catalysed by steroid 17alpha-monooxygenase / 17alpha-hydroxyprogesterone deacetylase: 119912282, cyp17a1.
2. 17alpha-Hydroxyprogesterone <=> 11-Deoxycortisol. 17alpha-Hydroxyprogesterone + [Reduced NADPH---hemoprotein reductase] + Oxygen <=> 11-Deoxycortisol + [Oxidized NADPH---hemoprotein reductase] + H2O (R03326, EC 1.14.14.16). Catalysed by steroid 21-monooxygenase: cyp21a2 (119897775).
3. 11-Deoxycortisol <=> Cortisol. 11-Deoxycortisol + 2 Reduced ferredoxin + Oxygen + 2 H+ <=> Cortisol + 2 Oxidized ferredoxin + H2O (R02843, EC 1.14.15.4). Catalysed by steroid 11beta-monooxygenase: 119897544.
4. Cortisol <=> Cortisone. Cortisol + NAD+ <=> Cortisone + NADH + H+ (R02834, EC 1.1.1.-). Catalysed by corticosteroid 11-beta-dehydrogenase isozyme 2: hsd11b2 (119890151). Alternatively: Cortisol + NADP+ <=> Cortisone + NADPH + H+ (R02836, EC 1.1.1.146). Catalysed by corticosteroid 11-beta-dehydrogenase isozyme 1: hsd11b1la (119900899).

Reaction sequence 37
1. Ammonia <=> Carbamoyl phosphate. 2 ATP + Ammonia + CO2 + H2O <=> 2 ADP + Orthophosphate + Carbamoyl phosphate (R00149, EC 6.3.4.16). Catalysed by carbamoyl-phosphate synthase (ammonia): cps1 (119903960).
2. Carbamoyl phosphate + L-Ornithine <=> L-Citrulline. Carbamoyl phosphate + L-Ornithine <=> Orthophosphate + L-Citrulline (R01398, EC 2.1.3.3). Catalysed by ornithine carbamoyltransferase: otc (119904258).
3. L-Citrulline + L-Aspartate <=> N-(L-Arginino)succinate. ATP + L-Citrulline + L-Aspartate <=> AMP + Diphosphate + N-(L-Arginino)succinate (R01954, EC 6.3.4.5). Catalysed by argininosuccinate synthase: ass1 (119914212).
4. N-(L-Arginino)succinate <=> L-Arginine + Fumarate. N-(L-Arginino)succinate <=> Fumarate + L-Arginine (R01086, EC 4.3.2.1). Catalysed by argininosuccinate lyase: asl (119895947).
5. L-Arginine <=> L-Ornithine + Urea. L-Arginine + H2O <=> L-Ornithine + Urea (R00551, EC 3.5.3.1). Catalysed by arginase: 119884194, 119884197, arg2 (119910181), 119915880.

Reaction sequence 38
1. IMP <=> Xanthosine 5'-phosphate. IMP + NAD+ + H2O <=> Xanthosine 5'-phosphate + NADH + H+ (R01130, EC 1.1.1.205). Catalysed by IMP dehydrogenase: impdh1a (119893426), 119895857, 119915359, impdh1b (119918047), impdh2 (119919377).
2. Xanthosine 5'-phosphate <=> GMP. ATP + Xanthosine 5'-phosphate + Ammonia <=> AMP + Diphosphate + GMP (R01230, EC 6.3.5.2). Catalysed by GMP synthase (glutamine-hydrolysing): gmps (119882908), 119916796. Alternatively: ATP + Xanthosine 5'-phosphate + L-Glutamine + H2O <=> AMP + Diphosphate + GMP + L-Glutamate (R01231, EC 6.3.5.2). Catalysed by GMP synthase (glutamine-hydrolysing): gmps, 119916796.
3. GMP <=> GDP. ATP + GMP <=> ADP + GDP (R00332, EC 2.7.4.8). Catalysed by guanylate kinase: guk1b (119900675), guk1a (119901992), 119902713.
4. GDP <=> GTP. ATP + GDP <=> ADP + GTP (R00330, EC 2.7.4.6). Catalysed by nucleoside-diphosphate kinase: nme3, nme4, 119895683, nme7, nme6, 119916063; adenylate/nucleoside-diphosphate kinase: ak9.

Reaction sequence 39
1. UMP <=> UDP. ATP + UMP <=> ADP + UDP (R00158, EC 2.7.4.14). Catalysed by UMP-CMP kinase: cmpk1 (119902306); UMP-CMP kinase 2, mitochondrial: cmpk2 (119910891).
2. UDP <=> UTP. ATP + UDP <=> ADP + UTP (R00156, EC 2.7.4.6). Catalysed by nucleoside-diphosphate kinase: nme3, nme4, 119895683, nme7, nme6, 119916063; adenylate/nucleoside-diphosphate kinase: ak9.
3. UTP <=> CTP. ATP + UTP + Ammonia <=> ADP + Orthophosphate + CTP (R00571, EC 6.3.4.2). Catalysed by CTP synthase: 119897317, 119903259. Alternatively: ATP + UTP + L-Glutamine + H2O <=> ADP + Orthophosphate + CTP + L-Glutamate (R00573, EC 6.3.4.2). Catalysed by CTP synthase: 119897317, 119903259.
4. CTP <=> CDP. ATP + CDP <=> ADP + CTP (R00570, EC 2.7.4.6). Catalysed by nucleoside-diphosphate kinase: nme3, nme4, 119895683, nme7, nme6, 119916063; adenylate/nucleoside-diphosphate kinase: ak9.

Reaction sequence 40
1. Tetrahydrofolate <=> 5,10-Methylenetetrahydrofolate. 5,10-Methylenetetrahydrofolate + Glycine + H2O <=> Tetrahydrofolate + L-Serine (R00945, EC 2.1.2.1). Catalysed by glycine hydroxymethyltransferase: shmt1 (119885366), shmt2 (119885826), 119905685.
2. 5,10-Methylenetetrahydrofolate <=> 5,10-Methenyltetrahydrofolate. 5,10-Methylenetetrahydrofolate + NADP+ <=> 5,10-Methenyltetrahydrofolate + NADPH (R01220, EC 1.5.1.5). Catalysed by methylenetetrahydrofolate dehydrogenase (NADP+) / methenyltetrahydrofolate cyclohydrolase / formyltetrahydrofolate synthetase: mthfd1b (119909874). Alternatively: 5,10-Methylenetetrahydrofolate + NAD+ <=> 5,10-Methenyltetrahydrofolate + NADH (R01218, EC 1.5.1.15). Catalysed by methylenetetrahydrofolate dehydrogenase(NAD+) / 5,10-methenyltetrahydrofolate cyclohydrolase: mthfd2 (119891386), mthfd2l (119892515).
3. 5,10-Methenyltetrahydrofolate <=> 10-Formyltetrahydrofolate. 5,10-Methenyltetrahydrofolate + H2O <=> 10-Formyltetrahydrofolate + H+ (R01655, EC 3.5.4.9). Catalysed by methylenetetrahydrofolate dehydrogenase (NADP+) / methenyltetrahydrofolate cyclohydrolase / formyltetrahydrofolate synthetase: mthfd1b; methylenetetrahydrofolate dehydrogenase(NAD+) / 5,10-methenyltetrahydrofolate cyclohydrolase: mthfd2, mthfd2l.
4. 10-Formyltetrahydrofolate <=> Tetrahydrofolate. Tetrahydrofolate + Formate + ATP <=> ADP + Orthophosphate + 10-Formyltetrahydrofolate (R00943, EC 6.3.4.3). Catalysed by methylenetetrahydrofolate dehydrogenase (NADP+) / methenyltetrahydrofolate cyclohydrolase / formyltetrahydrofolate synthetase: mthfd1b; monofunctional C1-tetrahydrofolate synthase, mitochondrial: mthfd1l (119909050), 119909357.

Reaction sequence 41
1. L-Tyrosine <=> 3,4-Dihydroxy-L-phenylalanine. L-Tyrosine + Oxygen <=> 3,4-Dihydroxy-L-phenylalanine + H2O (R00731, EC 1.14.18.1). Catalysed by tyrosinase: tyr (119883400), 119895337. Alternatively: Tetrahydrobiopterin + L-Tyrosine + Oxygen <=> 3,4-Dihydroxy-L-phenylalanine + Dihydrobiopterin + H2O (R01815, EC 1.14.16.2). Catalysed by tyrosine 3-monooxygenase: th (119894432), th2 (119917964).
2. 3,4-Dihydroxy-L-phenylalanine <=> Dopamine. 3,4-Dihydroxy-L-phenylalanine <=> Dopamine + CO2 (R02080, EC 4.1.1.28). Catalysed by aromatic-L-amino-acid/L-tryptophan decarboxylase: ddc (119897905).
3. Dopamine <=> L-Noradrenaline. Dopamine + 2 Ascorbate + Oxygen <=> L-Noradrenaline + 2 Monodehydroascorbate + H2O (R02535, EC 1.14.17.1). Catalysed by dopamine beta-monooxygenase: 119882201, dbh (119914708).
4. L-Noradrenaline <=> L-Adrenaline. S-Adenosyl-L-methionine + L-Noradrenaline <=> S-Adenosyl-L-homocysteine + L-Adrenaline (R02533, EC 2.1.1.28). Catalysed by phenylethanolamine N-methyltransferase: 119916634.

Reaction sequence 42
1. Pantothenate <=> D-4'-Phosphopantothenate. ATP + Pantothenate <=> ADP + D-4'-Phosphopantothenate (R03018, EC 2.7.1.33). Catalysed by type II pantothenate kinase: pank2 (119909964), pank1a (119916878).
2. D-4'-Phosphopantothenate <=> (R)-4'-Phosphopantothenoyl-L-cysteine. ATP + D-4'-Phosphopantothenate + L-Cysteine <=> AMP + Diphosphate + (R)-4'-Phosphopantothenoyl-L-cysteine (R04230, EC 6.3.2.51). Catalysed by phosphopantothenate---cysteine ligase (ATP): ppcs (119886795).
3. (R)-4'-Phosphopantothenoyl-L-cysteine <=> Pantetheine 4'-phosphate. (R)-4'-Phosphopantothenoyl-L-cysteine <=> Pantetheine 4'-phosphate + CO2 (R03269, EC 4.1.1.36). Catalysed by phosphopantothenoylcysteine decarboxylase: ppcdc (119893184).
4. Pantetheine 4'-phosphate <=> Dephospho-CoA. ATP + Pantetheine 4'-phosphate <=> Diphosphate + Dephospho-CoA (R03035, EC 2.7.7.3). Catalysed by phosphopantetheine adenylyltransferase / dephospho-CoA kinase: coasy (119915527).
5. Dephospho-CoA <=> CoA. ATP + Dephospho-CoA <=> ADP + CoA (R00130, EC 2.7.1.24). Catalysed by dephospho-CoA kinase: dcakd (119915922); phosphopantetheine adenylyltransferase / dephospho-CoA kinase: coasy.

Reaction sequence 43
1. Palmitoyl-CoA <=> 3-Dehydrosphinganine. Palmitoyl-CoA + L-Serine <=> 3-Dehydrosphinganine + CoA + CO2 (R01281, EC 2.3.1.50). Catalysed by serine palmitoyltransferase: sptlc2b (119908600), 119910198, sptlc1 (119914651), sptlc3 (119916950).
2. 3-Dehydrosphinganine <=> Sphinganine. Sphinganine + NADP+ <=> 3-Dehydrosphinganine + NADPH + H+ (R02978, EC 1.1.1.102). Catalysed by 3-dehydrosphinganine reductase: kdsr (119902076).
3. Sphinganine <=> Dihydroceramide. Acyl-CoA + Sphinganine <=> CoA + Dihydroceramide (R06517, EC 2.3.1.291, 2.3.1.297, 2.3.1.298, 2.3.1.299). Catalysed by sphingoid base N-stearoyltransferase: cers1 (119900698); sphingoid base N-palmitoyltransferase: cers5 (119886324), cers6 (119904068), 119905629; very-long-chain ceramide synthase: cers2b (119897551), 119900685, 119902224, cers2a (119907045), 119909769; very-long-chain ceramide synthase / ultra-long-chain ceramide synthase: cers3a (119883380), 119901488.
4. Dihydroceramide <=> N-Acylsphingosine. Dihydroceramide + 2 Ferrocytochrome b5 + Oxygen + 2 H+ <=> N-Acylsphingosine + 2 Ferricytochrome b5 + 2 H2O (R06519, EC 1.14.19.17). Catalysed by sphingolipid 4-desaturase/C4-monooxygenase: degs2 (119910467), degs1 (119917119).
5. N-Acylsphingosine <=> Sphingosine. N-Acylsphingosine + H2O <=> Fatty acid + Sphingosine (R01494, EC 3.5.1.23). Catalysed by alkaline ceramidase: acer2 (119898989), acer1 (119900442); acid ceramidase: asah1b (119898805); neutral ceramidase: 119891066, asah2 (119915866).

Reaction sequence 44
1. (Glc)3 (GlcNAc)2 (Man)9 (Asn)1 <=> (Glc)2 (GlcNAc)2 (Man)9 (Asn)1. H2O + G00009 <=> beta-D-Glucose + G00171 (R05979, EC 3.2.1.106). Catalysed by mannosyl-oligosaccharide glucosidase: mogs (119898950).
2. (Glc)2 (GlcNAc)2 (Man)9 (Asn)1 <=> (Glc)1 (GlcNAc)2 (Man)9 (Asn)1. H2O + G00171 <=> D-Glucose + G00010 (R05980, EC 3.2.1.207). Catalysed by mannosyl-oligosaccharide alpha-1,3-glucosidase: 119906546.
3. (Glc)1 (GlcNAc)2 (Man)9 (Asn)1 <=> (GlcNAc)2 (Man)9 (Asn)1. H2O + G00010 <=> D-Glucose + G00011 (R05981, EC 3.2.1.207). Catalysed by mannosyl-oligosaccharide alpha-1,3-glucosidase: 119906546.
4. (GlcNAc)2 (Man)9 (Asn)1 <=> (GlcNAc)2 (Man)8 (Asn)1. H2O + G00011 <=> D-Mannose + G10694 (R06722, EC 3.2.1.209). Catalysed by endoplasmic reticulum Man9GlcNAc2 1,2-alpha-mannosidase: 119883771, 119892352, 119914215, 119917792.
5. (GlcNAc)2 (Man)8 (Asn)1 <=> (GlcNAc)2 (Man)5 (Asn)1. G10694 + 3 H2O <=> G00012 + 3 D-Mannose (R12479, EC 3.2.1.113). Catalysed by mannosyl-oligosaccharide alpha-1,2-mannosidase: 119896813, 119897252, 119898261, man1a2 (119904498), man1a1 (119909577).

Reaction sequence 45 (genes listed for only part of it)
1. Keratan sulfate <=> (Gal)2 (GlcNAc)2 (S)3. Reaction R07805. No gene is listed for this step.
2. (Gal)2 (GlcNAc)2 (S)3 <=> (Gal)2 (GlcNAc)2 (S)2. G01945 + H2O <=> G01977 + Sulfate (R07806, EC 3.1.6.4). Catalysed by N-acetylgalactosamine-6-sulfatase: galns (119889945).
3. (Gal)2 (GlcNAc)2 (S)2 <=> (Gal)1 (GlcNAc)2 (S)2. G01977 + H2O <=> G13073 + D-Galactose (R07807, EC 3.2.1.23). Catalysed by beta-galactosidase: glb1 (119898957).
4. (Gal)1 (GlcNAc)2 (S)2 <=> (Gal)1 (GlcNAc)2 (S)1. G13073 + H2O <=> G13074 + Sulfate (R07808, EC 3.1.6.14). Catalysed by N-acetylglucosamine-6-sulfatase: gnsb, gnsa.
5. (Gal)1 (GlcNAc)2 (S)1 <=> (Gal)1 (GlcNAc)1 (S)1. G13074 + H2O <=> G01391 + N-Acetyl-D-glucosamine (R07809, EC 3.2.1.52). Catalysed by hexosaminidase: hexa (119893187), hexb (119914435).
  Alternative to steps 4-5: (Gal)1 (GlcNAc)2 (S)2 <=> (Gal)1 (GlcNAc)1 (S)1. G13073 + H2O <=> G01391 + N-Acetyl-D-glucosamine 6-sulfate (R07810, EC 3.2.1.52). Catalysed by hexosaminidase: hexa, hexb.

Reaction sequence 46
1. GTP <=> (8S)-3',8-Cyclo-7,8-dihydroguanosine 5'-triphosphate. GTP + S-Adenosyl-L-methionine + Reduced acceptor <=> (8S)-3',8-Cyclo-7,8-dihydroguanosine 5'-triphosphate + 5'-Deoxyadenosine + L-Methionine + Acceptor (R09394, EC 4.1.99.22). Catalysed by GTP 3',8-cyclase / cyclic pyranopterin monophosphate synthase: mocs1 (119910073).
2. (8S)-3',8-Cyclo-7,8-dihydroguanosine 5'-triphosphate <=> Precursor Z. (8S)-3',8-Cyclo-7,8-dihydroguanosine 5'-triphosphate + H2O <=> Precursor Z + Diphosphate (R11372, EC 4.6.1.17). Catalysed by GTP 3',8-cyclase / cyclic pyranopterin monophosphate synthase: mocs1.
3. Precursor Z <=> Molybdopterin. Precursor Z + 2 Thiocarboxy-[sulfur-carrier protein] <=> Molybdopterin + 2 Sulfur-carrier protein (R09395, EC 2.8.1.12). Catalysed by molybdopterin synthase catalytic subunit: 119914871, 119914872.
4. Molybdopterin <=> Adenylated molybdopterin. ATP + Molybdopterin <=> Diphosphate + Adenylated molybdopterin (R09726, EC 2.7.7.75). Catalysed by gephyrin: gphnb (119909506), gphna (119910991).
5. Adenylated molybdopterin <=> Molybdoenzyme molybdenum cofactor. Adenylated molybdopterin + Molybdate <=> Molybdoenzyme molybdenum cofactor + AMP + H2O (R09735, EC 2.10.1.1). Catalysed by gephyrin: gphnb, gphna.

Reaction sequence 47
1. GMP <=> Guanosine. GMP + H2O <=> Guanosine + Orthophosphate (R01227, EC 3.1.3.5). Catalysed by 5'-nucleotidase: 119887178, 119893414, nt5c2b, nt5c1aa, 119908554, 119909793, 119912044, 119912714, 119913422, nt5c2l1, 119916146, nt5c2a; 5'-nucleotidase: nt5e, 119911032.
2. Guanosine <=> Guanine. Guanosine + Orthophosphate <=> Guanine + alpha-D-Ribose 1-phosphate (R02147, EC 2.4.2.1). Catalysed by purine-nucleoside phosphorylase: 119884376, pnp4a, pnp4b, pnp6, pnp5b, pnp5a; purine-nucleoside/S-methyl-5'-thioadenosine phosphorylase / adenosine deaminase: lacc1.
3. Guanine <=> Xanthine. Guanine + H2O <=> Xanthine + Ammonia (R01676, EC 3.5.4.3). Catalysed by guanine deaminase: gda (119891177).
4. Xanthine <=> Urate. Reaction R02103 (119884977, xdh), as in step 7 of reaction sequence 17. Alternatively: Reaction R02107 (119884977, xdh), as in step 7 of reaction sequence 17.

Reaction sequence 48
1. L-Tyrosine <=> 3-Iodo-L-tyrosine. Hydroiodic acid + 3-Iodo-L-tyrosine <=> Iodine + L-Tyrosine (R03539, EC 1.11.1.8). Catalysed by thyroid peroxidase: epx (119893789), tpo (119910842).
2. 3-Iodo-L-tyrosine <=> 3,5-Diiodo-L-tyrosine. Hydroiodic acid + 3,5-Diiodo-L-tyrosine <=> 3-Iodo-L-tyrosine + Iodine (R03973, EC 1.11.1.8). Catalysed by thyroid peroxidase: epx, tpo.
3. 3,5-Diiodo-L-tyrosine <=> Triiodothyronine. 3-Iodo-L-tyrosine + 3,5-Diiodo-L-tyrosine + Hydrogen peroxide <=> Triiodothyronine + Dehydroalanine + 2 H2O (R03953, EC 1.11.1.8). Catalysed by thyroid peroxidase: epx, tpo.
4. From the product of step 2: 3,5-Diiodo-L-tyrosine <=> Thyroxine. 2 3,5-Diiodo-L-tyrosine + Hydrogen peroxide <=> Thyroxine + Dehydroalanine + 2 H2O (R03208, EC 1.11.1.8). Catalysed by thyroid peroxidase: epx, tpo.

Reaction sequence 49
1. L-Methionine <=> S-Adenosyl-L-methionine. Reaction R00177 (mat2ab, mat2b, mat2aa, mat2al, mat1a, 119917802), as in step 1 of reaction sequence 12.
2. S-Adenosyl-L-methionine <=> S-Adenosyl-L-homocysteine. S-Adenosyl-L-methionine + DNA cytosine <=> S-Adenosyl-L-homocysteine + 5-Methylcytosine in DNA (R04858, EC 2.1.1.37). Catalysed by DNA (cytosine-5)-methyltransferase 1: dnmt1 (119908291); DNA (cytosine-5)-methyltransferase 3: 119908932, dnmt3ab (119910482).
3. S-Adenosyl-L-homocysteine <=> L-Homocysteine. S-Adenosyl-L-homocysteine + H2O <=> Adenosine + L-Homocysteine (R00192, EC 3.13.2.1). Catalysed by adenosylhomocysteinase: ahcy (119885889), 119886294, 119894341, ahcyl1 (119905990), ahcyl2b (119917955).
4. L-Serine + L-Homocysteine <=> L-Cystathionine. L-Serine + L-Homocysteine <=> L-Cystathionine + H2O (R01290, EC 4.2.1.22). Catalysed by cystathionine beta-synthase: cbsb (119903488), 119903997.

Reaction sequence 50
1. IMP <=> N6-(1,2-Dicarboxyethyl)-AMP. GTP + IMP + L-Aspartate <=> GDP + Orthophosphate + N6-(1,2-Dicarboxyethyl)-AMP (R01135, EC 6.3.4.4). Catalysed by adenylosuccinate synthase: adss2l (119895605), adss1 (119909841), 119916831.
2. N6-(1,2-Dicarboxyethyl)-AMP <=> AMP. N6-(1,2-Dicarboxyethyl)-AMP <=> Fumarate + AMP (R01083, EC 4.3.2.2). Catalysed by adenylosuccinate lyase: adsl.
3. AMP => ADP. ATP + AMP <=> 2 ADP (R00127, EC 2.7.4.3). Catalysed by adenylate kinase: ak8 (119891590), 119892348, ak4 (119900411), ak5 (119902846), ak2 (119907265), 119909540, ak7b (119909988), ak1 (119914799); adenylate kinase: ak6 (119891467); adenylate/nucleoside-diphosphate kinase: ak9. Alternatively: Nucleoside triphosphate + AMP <=> NDP + ADP (R00333, EC 2.7.4.10). Catalysed by nucleoside-triphosphate--adenylate kinase: ak3 (119914902).
4. ADP <=> ATP. ATP + NDP <=> ADP + Nucleoside triphosphate (R00331, EC 2.7.4.6). Catalysed by nucleoside-diphosphate kinase: nme3, nme4, 119895683, nme7, nme6, 119916063; adenylate/nucleoside-diphosphate kinase: ak9.

Reaction sequence 51
1. 1-Phosphatidyl-D-myo-inositol <=> 1-Phosphatidyl-1D-myo-inositol 4-phosphate. ATP + 1-Phosphatidyl-D-myo-inositol <=> ADP + 1-Phosphatidyl-1D-myo-inositol 4-phosphate (R03361, EC 2.7.1.67). Catalysed by phosphatidylinositol 4-kinase A: pi4kab (119892198), 119900121, pi4kaa (119914216); phosphatidylinositol 4-kinase type 2: pi4k2a (119899508), pi4k2b (119899665); phosphatidylinositol 4-kinase B: 119884309, 119898239, 119906888.
2. 1-Phosphatidyl-1D-myo-inositol 4-phosphate <=> 1-Phosphatidyl-D-myo-inositol 4,5-bisphosphate. ATP + 1-Phosphatidyl-1D-myo-inositol 4-phosphate <=> ADP + 1-Phosphatidyl-D-myo-inositol 4,5-bisphosphate (R03469, EC 2.7.1.68). Catalysed by 1-phosphatidylinositol-4-phosphate 5-kinase: 119884431, pip5k1bb (119891304), 119897616, pip5k1ca (119900947), 119902193, 119907889, pip5k1ba (119914911); phosphatidylinositol-4-phosphate 5-kinase-like protein 1: pip5kl1 (119914182).
3. 1-Phosphatidyl-D-myo-inositol 4,5-bisphosphate <=> D-myo-Inositol 1,4,5-trisphosphate. 1-Phosphatidyl-D-myo-inositol 4,5-bisphosphate + H2O <=> D-myo-Inositol 1,4,5-trisphosphate + 1,2-Diacyl-sn-glycerol (R03435, EC 3.1.4.11). Catalysed by phosphatidylinositol phospholipase C, gamma-1: 119900255, plcg1 (119905411); phosphatidylinositol phospholipase C, delta: 119883529, plcd3a (119893177), 119902482, 119903805, 119910244, 119915637, 119915647; phosphatidylinositol phospholipase C, beta: plcb1l (119908521), 119908913, plcb2 (119910939), plcb3 (119911817), 119913412; phosphatidylinositol phospholipase C, gamma-2: 119893498; phosphatidylinositol phospholipase C, epsilon: plce1 (119915776); phosphatidylinositol phospholipase C, zeta: 119894204, 119898457; phosphatidylinositol phospholipase C, eta: plch1 (119883291), plch2b (119886818), plch2a (119905975).
4. D-myo-Inositol 1,4,5-trisphosphate <=> 1D-myo-Inositol 1,3,4,5-tetrakisphosphate. ATP + D-myo-Inositol 1,4,5-trisphosphate <=> ADP + 1D-myo-Inositol 1,3,4,5-tetrakisphosphate (R03433, EC 2.7.1.127). Catalysed by 1D-myo-inositol-triphosphate 3-kinase: itpkcb (119883585), si:ch73-22a13.3 (119888322), itpkca (119895815), itpkb (119908463), itpka (119910354), 119911009.

Reaction sequence 52
1. 1D-myo-Inositol 1,3,4,5-tetrakisphosphate <=> 1D-myo-Inositol 1,3,4-trisphosphate. 1D-myo-Inositol 1,3,4,5-tetrakisphosphate + H2O <=> 1D-myo-Inositol 1,3,4-trisphosphate + Orthophosphate (R03430, EC 3.1.3.56). Catalysed by inositol polyphosphate 5-phosphatase INPP5A: inpp5l (119892450), inpp5a (119917210); inositol polyphosphate 5-phosphatase INPP5J/K: inpp5ka (119882782), inpp5jb (119891391), inpp5kb (119894819), inpp5ja (119915144).
2. 1D-myo-Inositol 1,3,4-trisphosphate <=> D-myo-Inositol 3,4-bisphosphate. 1D-myo-Inositol 1,3,4-trisphosphate + H2O <=> D-myo-Inositol 3,4-bisphosphate + Orthophosphate (R03427, EC 3.1.3.57). Catalysed by inositol polyphosphate 1-phosphatase: inpp1 (119886042).
3. D-myo-Inositol 3,4-bisphosphate <=> 1D-myo-Inositol 3-phosphate. D-myo-Inositol 3,4-bisphosphate + H2O <=> 1D-myo-Inositol 3-phosphate + Orthophosphate (R04372, EC 3.1.3.66). Catalysed by inositol polyphosphate-4-phosphatase: inpp4b (119898871), inpp4aa (119904285), 119905067, 119912986.
4. 1D-myo-Inositol 3-phosphate <=> myo-Inositol. 1D-myo-Inositol 3-phosphate + H2O <=> myo-Inositol + Orthophosphate (R01187, EC 3.1.3.25). Catalysed by myo-inositol-1(or 4)-monophosphatase: impa1 (119902759), 119912014, 119912023.

Reaction sequence 53
1. [Protein]-L-serine <=> (Xyl)1 (Ser)1. UDP-D-xylose + [Protein]-L-serine <=> UDP + G00154 (R05925, EC 2.4.2.26). Catalysed by protein xylosyltransferase: xylt2 (119886253), 119895176, xylt1 (119899613).
2. (Xyl)1 (Ser)1 <=> (Gal)1 (Xyl)1 (Ser)1. UDP-D-galactose + G00154 <=> UDP + G00155 (R05926, EC 2.4.1.133). Catalysed by xylosylprotein 4-beta-galactosyltransferase: b4galt7 (119888784).
3. (Gal)1 (Xyl)1 (Ser)1 <=> (Gal)2 (Xyl)1 (Ser)1. UDP-D-galactose + G00155 <=> UDP + G00156 (R05927, EC 2.4.1.134). Catalysed by galactosylxylosylprotein 3-beta-galactosyltransferase: b3galt6 (119886187).

Name of this pathway: Metabolic pathways - Micropterus salmoides (largemouth bass)
KEGG pathway msam01100
